One subsystem of Path2Models BMID000000141517, a genome-scale metabolic model of Francisella tularensis subsp. novicida (strain U112): 22 reactions and 22 genes.
The model assigns no subsystems; reactions are grouped by the KEGG pathway of their KEGG reaction, so a group may be only a fragment of its pathway. Arrows are two-way because the pipeline did not curate directions.

1. protoheme IX farnesyltransferase, EC 2.5.1.-
   H2O + heme b + Farnesyl diphosphate <-> diphosphate(3-) + ferroheme o  (intracellular)
   Genes: FTN_0199 or MetaCyc_GC4M_199_MONOMER

2. L-glutamate:tRNA(Glu) ligase (AMP-forming), EC 6.1.1.17, 6.1.1.24
   ATP + L-glutamate + tRNA(Glu) <-> diphosphate(3-) + AMP + L-glutamyl-tRNA(Glu)  (intracellular)
   Genes: FTN_0221 or MetaCyc_GC4M_221_MONOMER

3. L-glutamate-semialdehyde: NADP+ oxidoreductase(L-glutamyl-tRNA(Glu)-forming), EC 1.2.1.70
   H(+) + NADPH + L-glutamyl-tRNA(Glu) <-> (S)-4-amino-5-oxopentanoic acid zwitterion + NADP(+) + tRNA(Glu)  (intracellular)
   Genes: FTN_1546 or MetaCyc_GC4M_1545_MONOMER

4. (S)-4-Amino-5-oxopentanoate 4,5-aminomutase, EC 5.4.3.8
   5-aminolevulinate <-> (S)-4-amino-5-oxopentanoic acid zwitterion  (intracellular)
   Genes: FTN_0805 or MetaCyc_GC4M_804_MONOMER

5. magnesium-protoporphyrin-IX 13-monomethyl ester,NADPH:oxygen oxidoreductase (hydroxylating), EC 1.14.13.81
   H2O + NADP(+) + 131-hydroxy-magnesium-protoporphyrin IX 13-monomethyl ester <-> H(+) + dioxygen + NADPH + magnesium-protoporphyrin IX 13-monomethyl ester  (intracellular)

6. S-adenosyl-L-methionine:magnesium-protoporphyrin-IX O-methyltransferase, EC 2.1.1.11
   S-adenosyl-L-homocysteine + magnesium-protoporphyrin IX 13-monomethyl ester <-> S-adenosyl-L-methionine + Mg-protoporphyrin  (intracellular)

7. coproporphyrinogen-III:S-adenosyl-L-methionine oxidoreductase(decarboxylating), EC 1.3.99.22
   2 CO(2) + 2 5'-deoxyadenosine + protoporphyrinogen(2-) + 2 L-methionine zwitterion <-> 2 S-adenosyl-L-methionine + coproporphyrinogen III(4-)  (intracellular)
   Genes: FTN_1626 or FTN_0953 or MetaCyc_GC4M_1625_MONOMER

8. Coproporphyrinogen:oxygen oxidoreductase(decarboxylating), EC 1.3.3.3
   2 H(+) + dioxygen + coproporphyrinogen III(4-) <-> 2 CO(2) + 2 H2O + protoporphyrinogen(2-)  (intracellular)
   Genes: FTN_0953 or FTN_1626 or MetaCyc_GC4M_952_MONOMER

9. Uroporphyrinogen-III carboxy-lyase, EC 4.1.1.37
   4 H(+) + uroporphyrinogen III(8-) <-> 4 CO(2) + coproporphyrinogen III(4-)  (intracellular)
   Genes: FTN_1664 or MetaCyc_GC4M_1663_MONOMER

10. Uroporphyrinogen I carboxy-lyase, EC 4.1.1.37
   4 H(+) + uroporphyrinogen I <-> 4 CO(2) + coproporphyrinogen I  (intracellular)
   Genes: FTN_1664 or MetaCyc_GC4M_1663_MONOMER

11. protoporphyrinogen-IX:oxygen oxidoreductase, EC 1.3.3.4
   3 hydrogen peroxide + Protoporphyrin <-> protoporphyrinogen(2-) + 3 dioxygen  (intracellular)

12. Fe(II):oxygen oxidoreductase, EC 1.16.3.1
   4 H(+) + 4 Fe(2+) + dioxygen <-> 4 Fe(3+) + 2 H2O  (intracellular)
   Genes: FTN_1031

13. magnesium-protoporphyrin-IX 13-monomethyl ester,NADPH:oxygen oxidoreductase (hydroxylating), EC 1.14.13.81
   2 H2O + NADP(+) + 131-oxo-magnesium-protoporphyrin IX 13-monomethyl ester <-> H(+) + dioxygen + NADPH + 131-hydroxy-magnesium-protoporphyrin IX 13-monomethyl ester  (intracellular)

14. magnesium-protoporphyrin-IX 13-monomethyl ester,NADPH:oxygen oxidoreductase (hydroxylating), EC 1.14.13.81
   2 H2O + NADP(+) + divinyl protochlorophyllide a <-> H(+) + dioxygen + NADPH + 131-oxo-magnesium-protoporphyrin IX 13-monomethyl ester  (intracellular)

15. Magnesium-protoporphyrin IX chelatase, EC 6.6.1.1
   H2O + ATP + Mg(2+) + Protoporphyrin <-> 3 H(+) + ADP + phosphate + Mg-protoporphyrin  (intracellular)
   Genes: MetaCyc_GC4M_1664_MONOMER

16. Chlorophyllide-a:NADP+ 7,8-oxidoreductase, EC 1.3.1.33
   H(+) + NADPH + monovinyl protochlorophyllide a <-> NADP(+) + chlorophyllide a  (intracellular)

17. ATP-dependent ferredoxin:protochlorophyllide-a 7,8-oxidoreductase, EC 1.3.7.7
   reduced ferredoxin + 2 ATP + chlorophyllide a <-> oxidized ferredoxin + 2 ADP + 2 phosphate + monovinyl protochlorophyllide a  (intracellular)

18. chlorophyllide-a:NADP+ oxidoreductase, EC 1.3.1.33, 1.3.1.75
   H(+) + NADPH + divinyl protochlorophyllide a <-> NADP(+) + monovinyl protochlorophyllide a  (intracellular)

19. protoheme ferro-lyase (protoporphyrin-forming), EC 4.99.1.1
   2 H(+) + heme b <-> Fe(2+) + Protoporphyrin  (intracellular)
   Genes: FTN_1120 or MetaCyc_GC4M_1119_MONOMER

20. Hydroxymethylbilane hydro-lyase(cyclizing), EC 4.2.1.75
   H2O + uroporphyrinogen III(8-) <-> preuroporphyrinogen(8-)  (intracellular)
   Genes: FTN_1373

21. porphobilinogen:(4-[2-carboxyethyl]-3-[carboxymethyl]pyrrol-2-yl)methyltransferase (hydrolysing), EC 2.5.1.61, 4.2.1.24, 4.3.1.8
   H2O + 4 porphobilinogen(1-) <-> 4 NH4(+) + preuroporphyrinogen(8-)  (intracellular)
   Genes: FTN_0135

22. 5-aminolevulinate hydro-lyase (adding 5-aminolevulinate and cyclizing; porphobilinogen-forming), EC 4.2.1.24
   H(+) + 2 H2O + porphobilinogen(1-) <-> 2 5-aminolevulinate  (intracellular)
   Genes: FTN_0553 or MetaCyc_GC4M_552_MONOMER

Genes: FTN_1626, FTN_0953, MetaCyc_GC4M_1625_MONOMER, MetaCyc_GC4M_952_MONOMER, FTN_0199, MetaCyc_GC4M_199_MONOMER, FTN_1120, MetaCyc_GC4M_1119_MONOMER, FTN_1031, FTN_1664, MetaCyc_GC4M_1663_MONOMER, FTN_1373, FTN_0135, FTN_0553, MetaCyc_GC4M_552_MONOMER, FTN_0805, MetaCyc_GC4M_804_MONOMER, FTN_1546, MetaCyc_GC4M_1545_MONOMER, FTN_0221, MetaCyc_GC4M_221_MONOMER, MetaCyc_GC4M_1664_MONOMER

Subsystem: Porphyrin and chlorophyll metabolism